Ascorbate and aldarate metabolism - Brucella abortus bv. 1 9-941
KEGG pathway bmb00053
Organism: Brucella abortus bv. 1 9-941 (Prokaryotes > Bacteria > Alphaproteobacteria > Brucella)
The steps and any description are KEGG's general ones. This genome's genes are matched to them by orthology.
Class: Metabolism > Carbohydrate metabolism

Reactions
UDP-glucose => UDP-glucuronate. UDP-glucose + H2O + 2 NAD+ <=> UDP-glucuronate + 2 NADH + 2 H+ (R00286, EC 1.1.1.22). Catalysed by UDPglucose 6-dehydrogenase: ugd (BruAb2_0677).
D-Glucuronolactone <=> D-Glucarate. D-Glucuronolactone + NAD+ + 2 H2O <=> D-Glucarate + NADH + H+ (R02957, EC 1.2.1.3). Catalysed by aldehyde dehydrogenase (NAD+): BruAb2_0555, BruAb2_0954.
2,5-Dioxopentanoate <=> 2-Oxoglutarate. 2,5-Dioxopentanoate + NADP+ + H2O <=> 2-Oxoglutarate + NADPH + H+ (R00264, EC 1.2.1.3). Catalysed by aldehyde dehydrogenase (NAD+): BruAb2_0555, BruAb2_0954.
